# De Novo Triacylglycerol Biosynthesis TG(15:0/18:3(9Z,12Z,15Z)/22:5(7Z,10Z,13Z,16Z,19Z)) (SMP0017482, PW018357)

Organism: Homo sapiens
Category: Metabolic

## Summary
A triglyceride (TG, triacylglycerol, TAG, or triacylglyceride) is an ester derived from glycerol and three fatty acids. Triglycerides are the main constituents of body fat in humans and other animals, as well as vegetable fat. They are also present in the blood to enable the bidirectional transference of adipose fat and blood glucose from the liver, and are a major component of human skin oils. (Wikipedia) De novo biosynthesis of triglycerides is also known as the phosphatidic acid pathway, and it is mainly associated with the liver and adipose tissue. All membrane-localized enzymes are coloured dark green in the image. First, dihydroxyacetone phosphate (or glycerone phosphate) from glycolysis is used by the cytosolic enzyme glycerol-3-phosphate dehydrogenase [NAD(+)] to synthesize sn-glycerol 3-phosphate. Second, the mitochondrial outer membrane enzyme glycerol-3-phosphate acyltransferase esterifies an acyl-group to the sn-1 position of sn-glycerol 3-phosphate to form 1-acyl-sn-glycerol 3-phosphate (lysophosphatidic acid or LPA). The next three steps are localized to the endoplasmic reticulum membrane. The enzyme 1-acyl-sn-glycerol-3-phosphate acyltransferase converts LPA into phosphatidic acid (1,2-diacyl-sn-glycerol 3-phosphate) by esterifying an acyl-group to the sn-2 position of the glycerol backbone. Next, magnesium-dependent phosphatidate phosphatase catalyzes the conversion of phosphatidic acid into diacylglycerol. Last, the enzyme diacylglycerol O-acyltransferase synthesizes triacylglycerol from diacylglycerol and a fatty acyl-CoA.

## Reactions
1. NADH + Dihydroxyacetone phosphate + Hydrogen Ion => NAD + Glycerol 3-phosphate; catalysed by Glycerol-3-phosphate dehydrogenase [NAD(+)], cytoplasmic (GPD1)
2. Pentadecanoyl-CoA + Glycerol 3-phosphate => Coenzyme A + LPA(15:0/0:0); catalysed by Glycerol-3-phosphate acyltransferase 1, mitochondrial (GPAM)
3. alpha-Linolenoyl-CoA + LPA(15:0/0:0) => Coenzyme A + PA(15:0/18:3(9Z,12Z,15Z)); catalysed by 1-acyl-sn-glycerol-3-phosphate acyltransferase alpha (AGPAT1)
4. Water + PA(15:0/18:3(9Z,12Z,15Z)) => DG(15:0/18:3(9Z,12Z,15Z)/0:0) + Phosphate; catalysed by Phosphatidate phosphatase LPIN1 (LPIN1)
5. Clupanodonoyl-CoA + DG(15:0/18:3(9Z,12Z,15Z)/0:0) => Coenzyme A + TG(15:0/18:3(9Z,12Z,15Z)/22:5(7Z,10Z,13Z,16Z,19Z)); catalysed by Diacylglycerol O-acyltransferase 1 (DGAT1)

## Linked pathways
Glycolysis via Dihydroxyacetone phosphate

## Proteins
Glycerol-3-phosphate acyltransferase 1, mitochondrial (GPAM, Q9HCL2); Glycerol-3-phosphate dehydrogenase [NAD(+)], cytoplasmic (GPD1, P21695); 1-acyl-sn-glycerol-3-phosphate acyltransferase alpha (AGPAT1, Q99943); Diacylglycerol O-acyltransferase 1 (DGAT1, O75907); Phosphatidate phosphatase LPIN1 (LPIN1, Q14693)

## Metabolites
Clupanodonoyl-CoA; Coenzyme A; DG(15:0/18:3(9Z,12Z,15Z)/0:0); Dihydroxyacetone phosphate; Glycerol 3-phosphate; Hydrogen Ion; LPA(15:0/0:0); NAD; NADH; PA(15:0/18:3(9Z,12Z,15Z)); Pentadecanoyl-CoA; Phosphate; TG(15:0/18:3(9Z,12Z,15Z)/22:5(7Z,10Z,13Z,16Z,19Z)); Water; alpha-Linolenoyl-CoA

## References
PMID 18238778, PMID 21873652, PMID 16214399, PMID 8944226, PMID 24549054, PMID 7772607, PMID 14702039, PMID 17974005